Path2Models BMID000000141948: Thiamine metabolism
Organism: Methylovorus sp. (strain SIP3-4)
11 reactions and 15 genes.
The model assigns no subsystems; reactions are grouped by the KEGG pathway of their KEGG reaction, so a group may be only a fragment of its pathway. Arrows are two-way because the pipeline did not curate directions.

reaction | equation | compartment | EC | gene rule | PMID
MNXR17317_i: glycine oxidase | 2-iminoacetate <=> glycine | intracellular | 1.4.3.19 | Msip34_0209 | -
MNXR48815_i: L-cysteine:[ThiI] sulfurtransferase | L-cysteine zwitterion + [Enzyme]-cysteine <=> L-alanine zwitterion + [Enzyme]-S-sulfanylcysteine | intracellular | 2.8.1.7 | Msip34_1847 or Msip34_1848 or Msip34_2153 | -
MNXR55840_i: ATP:4-amino-2-methyl-5-phosphomethylpyrimidine phosphotransferase | 2-Methyl-4-amino-5-hydroxymethylpyrimidine diphosphate + ADP <=> ATP + 4-amino-2-methyl-5-phosphonatomethylpyrimidine(2-) | intracellular | 2.7.4.7 | Msip34_1289 or Msip34_2800 or MetaCyc_GHXQ_1323_MONOMER or MetaCyc_GHXQ_2856_MONOMER | -
MNXR2985_i: ATP:4-amino-5-hydroxymethyl-2-methylpyrimidine 5-phosphotransferase | H(+) + ADP + 4-amino-2-methyl-5-phosphonatomethylpyrimidine(2-) <=> ATP + 4-amino-5-hydroxymethyl-2-methylpyrimidine | intracellular | 2.7.1.49 | Msip34_1289 or Msip34_2800 or MetaCyc_GHXQ_1323_MONOMER | -
MNXR15334_i: R03472 | 4-amino-5-hydroxymethyl-2-methylpyrimidine <=> 5-amino-1-(5-phosphonato-D-ribosyl)imidazol-3-ium | intracellular | - | Msip34_2617 | -
MNXR55960_i: 2-methyl-4-amino-5-hydroxymethylpyrimidine-diphosphate:4-methyl-5-(2-phosphoethyl)-thiazole 2-methyl-4-aminopyridine-5-methenyltransferase | H(+) + 2-Methyl-4-amino-5-hydroxymethylpyrimidine diphosphate + 4-methyl-5-(2-phosphonatooxyethyl)thiazole(2-) <=> diphosphate(3-) + thiamine(1+) monophosphate(2-) | intracellular | 2.5.1.3 | Msip34_2801 or MetaCyc_GHXQ_2857_MONOMER | -
MNXR55959_i: ATP:thiamin-phosphate phosphotransferase | ATP + thiamine(1+) monophosphate(2-) <=> ADP + Thiamine diphosphate | intracellular | 2.7.4.16 | Msip34_2186 or MetaCyc_GHXQ_2232_MONOMER | -
MNXR55934_i: Thiamin diphosphate phosphohydrolase | H2O + Thiamine diphosphate <=> H(+) + thiamine(1+) monophosphate(2-) + phosphate | intracellular | 3.6.1.15 | Msip34_2186 | -
MNXR1819_i: 1-Deoxy-D-xylulose-5-phosphate pyruvate-lyase (carboxylating) | H(+) + pyruvate + D-glyceraldehyde 3-phosphate <=> CO(2) + 1-deoxy-D-xylulose 5-phosphate(2-) | intracellular | 2.2.1.7 | Msip34_0596 or MetaCyc_GHXQ_610_MONOMER | -
MNXR2946_i: ATP:4-methyl-5-(2-hydroxyethyl)-thiazole 2-phosphotransferase | H(+) + ADP + 4-methyl-5-(2-phosphonatooxyethyl)thiazole(2-) <=> ATP + 5-(2-hydroxyethyl)-4-methylthiazole | intracellular | 2.7.1.50 | - | -
MNXR19154_i: 2-(2-carboxy-4-methylthiazol-5-yl)ethyl phosphate isomerase | 2-(2-carboxy-4-methylthiazol-5-yl)ethyl phosphate <=> (R,Z)- 2-(2-carboxy-4-methylthiazol-5(2H)-ylidene)ethyl phosphate | intracellular | 5.3.99.10 | - | -

Genes: Msip34_2186, MetaCyc_GHXQ_2232_MONOMER, Msip34_0209, Msip34_1847, Msip34_1848, Msip34_2153, Msip34_2617, Msip34_1289, Msip34_2800, MetaCyc_GHXQ_1323_MONOMER, MetaCyc_GHXQ_2856_MONOMER, Msip34_2801, MetaCyc_GHXQ_2857_MONOMER, Msip34_0596, MetaCyc_GHXQ_610_MONOMER